One subsystem of ZS_bin_12_pep (JianfengLiu1/Biohydrogen_GEMs_iMeta), a genome-scale metabolic model of an organism or community that the file does not name: 32 reactions and 8 genes.
The model file names no subsystems; reactions are grouped by the subsystem or pathway that their identifiers have in BiGG, VMH, KEGG or MetaCyc, so a group may be only a fragment of its pathway.

reaction | equation | compartment | EC | gene rule | PMID
2-Acetolactate methylmutase | (S)-2-Acetolactate => 2-Oxo-3-hydroxyisovalerate | cytosol | - | ZS_bin_12_GM001613 | -
(R)-2,3-Dihydroxy-3-methylbutanoate:NADP+ oxidoreductase | (R)-2,3-Dihydroxy-3-methylbutanoate + NADP+ <=> 2-Oxo-3-hydroxyisovalerate + H+ + NADPH | cytosol | - | ZS_bin_12_GM001613 | -
O3-Acetyl-L-serine acetate-lyase (adding hydrogen sulfide) | O-Acetyl-L-serine + Reduced thioredoxin + Thiosulfate => Acetate + L-Cysteine + Sulfite + Oxidized thioredoxin + H+ | cytosol | - | ZS_bin_12_GM001912 | -
Gly-Cys aminopeptidase | Gly-Cys + H2O <=> L-Cysteine + Glycine + H+ | cytosol | - | ZS_bin_12_GM001493 | -
Aminopeptidase | Gly asn L + H2O <=> L-Asparagine + Glycine | cytosol | - | ZS_bin_12_GM001493 | -
Aminopeptidase | Gly asp L + H2O <=> L-Aspartate + Glycine | cytosol | - | ZS_bin_12_GM001493 | -
Aminopeptidase | Ala L asp L + H2O <=> L-Alanine + L-Aspartate | cytosol | - | ZS_bin_12_GM001493 | -
Aminopeptidase | Ala-Gln + H2O <=> L-Alanine + L-Glutamine | cytosol | - | ZS_bin_12_GM001493 | -
Aminopeptidase | H2O + H+ + Met L ala L C8H16N2O3S <=> L-Alanine + L-Methionine | cytosol | - | ZS_bin_12_GM001493 | -
Aminopeptidase | Ala-L-Thr-L + H2O <=> L-Alanine + L-Threonine | cytosol | - | ZS_bin_12_GM001493 | -
Aminopeptidase | L-alanylglycine + H2O <=> L-Alanine + Glycine | cytosol | - | ZS_bin_12_GM001493 | -
Aminopeptidase | Ala L glu L + H2O <=> L-Alanine + L-Glutamate | cytosol | - | ZS_bin_12_GM001493 | -
Aminopeptidase | Ala-Leu + H2O <=> L-Alanine + L-Leucine | cytosol | - | ZS_bin_12_GM001493 | -
Aminopeptidase | Ala-His + H2O <=> L-Alanine + L-Histidine | cytosol | - | ZS_bin_12_GM001493 | -
Gly-Leu aminopeptidase | Gly-Leu + H2O <=> Glycine + L-Leucine + H+ | cytosol | - | ZS_bin_12_GM001493 | -
Aminopeptidase | Gly-Gln + H2O <=> L-Glutamine + Glycine | cytosol | - | ZS_bin_12_GM001493 | -
Carbamoyl-phosphate synthase (glutamine-hydrolysing) | 2 ATP + L-Glutamine + H2O + Bicarbonate => 2 ADP + Carbamoyl phosphate + L-Glutamate + 2 H+ + Phosphate | cytosol | - | ZS_bin_12_GM001480 and ZS_bin_12_GM001481 | -
Aminopeptidase | Gly glu L + H2O <=> L-Glutamate + Glycine | cytosol | - | ZS_bin_12_GM001493 | -
Ornithine transacetylase | N2-Acetyl-L-ornithine + L-Glutamate <=> N-Acetyl-L-glutamate + Ornithine | cytosol | 2.3.1.35 | ZS_bin_12_GM001046 | -
Aminopeptidase | Gly-Met + H2O <=> Glycine + L-Methionine | cytosol | - | ZS_bin_12_GM001493 | -
Gly-Phe aminopeptidase | Gly-Phe + H2O <=> Glycine + L-Phenylalanine + H+ | cytosol | - | ZS_bin_12_GM001493 | -
Gly-Try aminopeptidase | Gly-Tyr + H2O <=> Glycine + L-Tyrosine + H+ | cytosol | - | ZS_bin_12_GM001493 | -
Phospho-threonine phosphatase | H2O + L-Threonine O-3-phosphate <=> Phosphate + L-Threonine | cytosol | - | ZS_bin_12_GM000879 | -
L-Aspartate 2-oxoglutarate aminotransferase | L-Arogenate + Oxaloacetate <=> L-Aspartate + Prephenate + H+ | cytosol | - | - | -
Aminopeptidase | Gly pro L C7H12N2O3 + H2O => Glycine + H+ + L-Proline | cytosol | - | ZS_bin_12_GM001493 | -
Aminopeptidase | H2O + Proline-histidine-glutamine tripeptide => L-Glutamate + L-Histidine + L-Proline | cytosol | - | ZS_bin_12_GM001493 | -
Aminopeptidase | H2O + Lysine-glutamine-glycine tripeptide => L-Glutamate + Glycine + L-Lysine | cytosol | - | ZS_bin_12_GM001493 | -
Aminopeptidase | Glycine-glycine-glutamine tripeptide + H2O => L-Glutamine + 2 Glycine | cytosol | - | ZS_bin_12_GM001493 | -
Aminopeptidase | H2O + Serine-glutamine-glycine tripeptide => L-Glutamate + Glycine + L-Serine | cytosol | - | ZS_bin_12_GM001493 | -
Shikimate kinase | ATP + Shikimate => ADP + Shikimate 5-phosphate + H+ | cytosol | - | - | -
Phosphoserine:homoserine phosphotransferase | L-Homoserine + O-Phospho-L-serine => O-Phospho-L-homoserine + L-Serine | cytosol | - | - | -
Threonine synthase | H2O + O-Phospho-L-homoserine => Phosphate + L-Threonine | cytosol | - | ZS_bin_12_GM002239 | -

Genes: ZS_bin_12_GM001613, ZS_bin_12_GM001912, ZS_bin_12_GM001493, ZS_bin_12_GM001480, ZS_bin_12_GM001481, ZS_bin_12_GM001046, ZS_bin_12_GM000879, ZS_bin_12_GM002239

Subsystem: Amino Acid Metabolism